Organism: Saccharomyces cerevisiae S288C
Source: YMDB

Proteins:
Probable 1-acyl-sn-glycerol-3-phosphate acyltransferase (SLC1, YDL052C, P33333); Glycerol-3-phosphate O-acyltransferase 1 (GPT1, YBL011W, P32784); Glycerol-3-phosphate O-acyltransferase 2 (GPT2, YKR067W, P36148); Lysophospholipid acyltransferase (ALE1, YOR175C, Q08548); CDP-diacylglycerol--glycerol-3-phosphate 3-phosphatidyltransferase (PGS1, YCL004W, P25578); Phosphatidate cytidylyltransferase (CDS1, YBR029C, P38221); Cardiolipin synthase (CRD1, YDL142C, Q07560); Lipase 5 (TGL5, YOR081C, Q12043); Lipase 4 (TGL4, YKR089C, P36165); Phosphatidylglycerophosphatase GEP4, mitochondrial (GEP4, YHR100C, P38812); Taz1p (N1NWI7); Cld1p (N1P9W4); Mitochondrial distribution and morphology protein 35 (MDM35, YKL053C-A, O60200); Mitochondrial distribution and morphology protein 10 (MDM10, YAL010C, P18409); Maintenance of mitochondrial morphology protein 1 (MMM1, YLL006W, P41800); Mitochondrial distribution and morphology protein 34 (MDM34, YGL219C, P53083); Phosphatidate cytidylyltransferase, mitochondrial (TAM41, YGR046W, P53230); Protein UPS1, mitochondrial (UPS1, YLR193C, Q05776); Lysophosphatidic acid:oleoyl-CoA acyltransferase 1 (LOA1, YPR139C, Q06508); Mitochondrial distribution and morphology protein 12 (MDM12, YOL009C, Q92328)

Metabolites:
Coenzyme A; Glycerol 3-phosphate; Pyrophosphate; LPA(16:0/0:0); Cytidine triphosphate; Palmityl-CoA; Dihydroxyacetone phosphate; Cytidine monophosphate; NADPH; NADP; hexadec-2-enoyl-CoA; palmitoyl-CoA; hydron; water; phosphate; PA(16:0/16:1(9Z)); CL(12:0/15:0/16:0/27:0); 1-MLCL(0:0/12:0/15:0/16:0); 2-MLCL(12:0/15:0/16:0/0:0); CDP-DG(12:0/15:0); CDP-DG(16:0/27:0); PA(12:0/15:0); PGP(16:0/16:0); PG(16:0/16:0); Glycerone phosphate

Reactions of these enzymes among the pathway's metabolites:
1. PA(12:0/15:0) + Hydrogen Ion + Cytidine triphosphate => Pyrophosphate + CDP-DG(12:0/15:0); enzyme: Phosphatidate cytidylyltransferase (CDS1), Phosphatidate cytidylyltransferase, mitochondrial (TAM41)
2. CDP-DG(12:0/15:0) + Glycerol 3-phosphate => PGP(16:0/16:0) + Hydrogen Ion + Cytidine monophosphate; enzyme: CDP-diacylglycerol--glycerol-3-phosphate 3-phosphatidyltransferase (PGS1)
3. PGP(16:0/16:0) + water => phosphate + PG(16:0/16:0); enzyme: Phosphatidylglycerophosphatase GEP4, mitochondrial (GEP4)
4. PG(16:0/16:0) + CDP-DG(16:0/27:0) => Cytidine monophosphate + Hydrogen Ion + CL(12:0/15:0/16:0/27:0); enzyme: Cardiolipin synthase (CRD1)
5. CL(12:0/15:0/16:0/27:0) => 1-MLCL(0:0/12:0/15:0/16:0); enzyme: Cld1p (N1P9W4)
6. 2-MLCL(12:0/15:0/16:0/0:0) => CL(12:0/15:0/16:0/27:0); enzyme: Taz1p (N1NWI7)

Pathway: Cardiolipin Biosynthesis CL(12:0/15:0/16:0/27:0) (PW006865)